85962.8 (emmamglass/Bacterial_Pathogens_GENRE_Database): Peptidoglycan biosynthesis
Organism: Helicobacter pylori 26695
7 reactions and 12 genes.
The model file names no subsystems; reactions are grouped by the subsystem or pathway that their identifiers have in BiGG, VMH, KEGG or MetaCyc, so a group may be only a fragment of its pathway.
The model names genes by KEGG entries, such as nmv:NITMOv2_4097. These are probably homologs, not this organism's own genes.

1. [Poly-N-Acetyl-D-Glucosaminyl-(1->4)-(N-Acetyl-D-Muramoylpentapeptide)]-Diphosphoundecaprenol:[N-Acetyl-D-Glucosaminyl-(1->4)-N-Acetyl-D-Muramoylpentapeptide]-Diphosphoundecaprenol Polysaccharidetransferase, EC 2.4.1.129
   Bactoprenyl diphosphate → Undecaprenyl-diphospho-N-acetylmuramoyl--N-acetylglucosamine-L-ala-D-glu-meso-2-6-diaminopimeloyl-D-ala-D-ala  (cytosol)
   Genes: nmv:NITMOv2_4097 or pft:JBW_02086 or toc:Toce_0254

2. Udp-N-Acetyl-D-Glucosamine:Undecaprenyl-Diphospho-N-Acetylmuramoyl-L-Alanyl-Gamma-D-Glutamyl-Meso-2,6-Diaminopimeloyl-D-Alanyl-D-Alanine 4-Beta-N-Acetylglucosaminlytransferase, EC 2.4.1.227
   Undecaprenyl-diphospho-N-acetylmuramoyl-L-alanyl-D-glutamyl-meso-2-6-diaminopimeloyl-D-alanyl-D-alanine + UDP-N-acetylglucosamine ⇌ Undecaprenyl-diphospho-N-acetylmuramoyl--N-acetylglucosamine-L-ala-D-glu-meso-2-6-diaminopimeloyl-D-ala-D-ala + UDP  (cytosol)
   Genes: hpy:HP1155 or lxy:O159_16300

3. Undecaprenyl-diphosphate phosphohydrolase, EC 3.6.1.27
   Bactoprenyl diphosphate + H2O → Undecaprenylphosphate + Phosphate + 2 H+  (cytosol)
   Genes: cari:FNU76_10650 or hcm:HCD_02085 or hpy:HP0851

4. Udpmurac(Oyl-L-Ala-D-Gamma-Glu-L-Lys-D-Ala-D-Ala):Undecaprenyl-Phosphate Phospho-N-Acetylmuramoyl-Pentapeptide-Transferase, EC 2.7.8.13
   UDPMurAc(oyl-L-Ala-D-gamma-Glu-L-Lys-D-Ala-D-Ala) + Undecaprenylphosphate ⇌ MurAc(oyl-L-Ala-D-gamma-Glu-L-Lys-D-Ala-D-Ala)-diphospho- undecaprenol + UMP  (cytosol)
   Genes: heb:U063_0801

5. Udp-N-Acetylmuramoyl-L-Alanyl-Gamma-D-Glutamyl-Meso-2,6-Diaminopimeloyl-D-Alanyl-D-Alanine:Undecaprenyl-Phosphate Phospho-N-Acetylmuramoyl-Pentapeptide-Transferase, EC 2.7.8.13
   Undecaprenylphosphate + UDP-N-acetylmuramoyl-L-alanyl-D-glutamyl-6-carboxy-L-lysyl-D-alanyl- D-alanine ⇌ UMP + Undecaprenyl-diphospho-N-acetylmuramoyl-L-alanyl-D-glutamyl-meso-2-6-diaminopimeloyl-D-alanyl-D-alanine  (cytosol)
   Genes: heb:U063_0801

6. Udp-N-Acetyl-D-Glucosamine:N-Acetyl-Alpha-D-Muramyl(Oyl-L-Ala-Gamma-D-Glu-L-Lys-D-Ala-D-Ala)-Diphosphoundecaprenol 4-Beta-N-Acetylglucosaminlytransferase, EC 2.4.1.227
   MurAc(oyl-L-Ala-D-gamma-Glu-L-Lys-D-Ala-D-Ala)-diphospho- undecaprenol + UDP-N-acetylglucosamine ⇌ Undecaprenyl-diphospho-N-acetylmuramoyl-(N-acetylglucosamine)-L-alanyl-gamma-D-glutamyl-L-lysyl-D-alanyl-D-alanine + UDP  (cytosol)
   Genes: hpy:HP1155 or lxy:O159_16300

7. Udp-N-Acetylmuramoyl-L-Alanyl-D-Glutamyl-L-Lysine:Alanyl-D-Alanine Ligase (Adp-Forming), EC 6.3.2.10
   UDP-N-acetylmuramoyl-L-alanyl-D-glutamyl-L-lysine + ATP + Ala-Ala ⇌ UDP-N-acetylmuramoyl-L-alanyl-D-glutamyl-L-lysyl-D-alanyl-D-alanine + ADP + Phosphate + H+  (cytosol)
   Genes: hmo:HM1_1592 or slac:SKTS_14590 or hpy:HP0740

Genes: hpy:HP1155, lxy:O159_16300, nmv:NITMOv2_4097, pft:JBW_02086, toc:Toce_0254, cari:FNU76_10650, hcm:HCD_02085, hpy:HP0851, hmo:HM1_1592, slac:SKTS_14590, hpy:HP0740, heb:U063_0801